Central Metabolism in an organism or community that the file does not name
Subsystem of SRR9275024.asm1 (Gibbons-Lab/2021_microbiome_course_data), a genome-scale metabolic model of an organism or community that the file does not name. It holds 3 reactions and 3 genes.
The model file names no subsystems; reactions are grouped by the subsystem or pathway that their identifiers have in BiGG, VMH, KEGG or MetaCyc, so a group may be only a fragment of its pathway.

1. 1,3-propanediol dehydrogenase (13PPDH), EC 1.1.1.202
   3-Hydroxypropanal + H+ + NADH ⇌ 1,3-Propanediol + NAD+  (cytosol)
   Genes: k141_14_26

2. Fumarate reductase / succinate dehydrogenase (irreversible) (periplasmic, membrane potential dissipating) (FRD2rpp)
   2 H+ [periplasm] + Menaquinone 8 [cytosol] + Succinate [cytosol] → Fumarate [cytosol] + 2 H+ [cytosol] + Menaquinol 8 [cytosol]
   Genes: k141_71_27

3. Pyruvate,phosphate dikinase. (PPDK), EC 2.7.9.1
   ATP + Phosphate + Pyruvate → AMP + H+ + Phosphoenolpyruvate + Diphosphate  (cytosol)
   Genes: k141_31_62

Genes: k141_14_26, k141_71_27, k141_31_62